One subsystem of output_orthofinder_from_HS (PaulineGHG/aucomana), a genome-scale metabolic model of an organism or community that the file does not name: 3 reactions and 3 genes.

1. ADP-glyceromanno-heptose 6-epimerase
   ADP-D-glycero-β-D-manno-heptose → ADP-L-glycero-β-D-manno-heptose  (cytosol)
   Genes: ECIAI1_3791

2. phosphoheptose isomerase
   D-sedoheptulose 7-phosphate → D-glycero-D-manno-heptose 7-phosphate  (cytosol)
   Genes: ECIAI1_0262

3. D,D-heptose 1,7-bisphosphate phosphatase
   D-glycero-β-D-manno-heptose 1,7-bisphosphate + H2O → D-glycero-β-D-manno-heptose 1-phosphate + phosphate  (cytosol)
   Genes: ECIAI1_0202

Genes: ECIAI1_3791, ECIAI1_0262, ECIAI1_0202

Subsystem: ADP-L-glycero-beta-D-manno-heptose biosynthesis